Burkholderia pseudomallei K96243 SEED model (ModelSEED/ProjectNotebooks): Reactions with no subsystem (part 1 of 5)
Organism: Burkholderia pseudomallei K96243
666 reactions and 605 genes.

- H2O + 2-Acyl-sn-glycero-3-phosphoglycerol octadec-11-enoyl <=> H+ + Glycerophosphoglycerol + octadecenoate in the cytosol. Lysophospholipase L2 (2-acylglycerophosphoglycerol, n-C18:1) (EC 3.1.1.5), encoded by (peg.1209) or (peg.4849).
- H2O + 2-Acyl-sn-glycero-3-phosphoglycerol octadecanoyl <=> H+ + Glycerophosphoglycerol + ocdca_C18H35O2 in the cytosol. Lysophospholipase L2 (2-acylglycerophosphoglycerol, n-C18:0) (EC 3.1.1.5), encoded by (peg.1209) or (peg.4849).
- H2O + 1-Acyl-sn-glycero-3-phosphoglycerol dodecanoyl <=> H+ + ddca + Glycerophosphoglycerol in the cytosol. Lysophospholipase L1 (2-acylglycerophosphoglycerol, n-C12:0) (periplasm) (EC 3.1.1.5), encoded by (peg.1209) or (peg.4849).
- H2O + 1-Acyl-sn-glycero-3-phosphoethanolamine dodecanoyl <=> H+ + Glycerophosphoethanolamine + ddca in the cytosol. Lysophospholipase L1 (2-acylglycerophosphoethanolamine, n-C12:0) (periplasm) (EC 3.1.1.5), encoded by (peg.1209) or (peg.4849).
- H2O + 2-Acyl-sn-glycero-3-phosphoethanolamine hexadec-9-enoyl <=> H+ + Glycerophosphoethanolamine + hexadecenoate in the cytosol. Lysophospholipase L2 (2-acylglycerophosphoethanolamine, n-C16:1) (EC 3.1.1.5), encoded by (peg.1209) or (peg.4849).
- H2O + 1-Acyl-sn-glycero-3-phosphoethanolamine hexadec-9-enoyl <=> H+ + Glycerophosphoethanolamine + hexadecenoate in the cytosol. Lysophospholipase L1 (2-acylglycerophosphoethanolamine, n-C16:1) (periplasm) (EC 3.1.1.5), encoded by (peg.1209) or (peg.4849).
- H2O + L-2-Lysophosphatidylethanolamine <=> H+ + Glycerophosphoethanolamine + octadecenoate in the cytosol. Lysophospholipase L1 (2-acylglycerophosphoethanolamine, n-C18:1) (periplasm) (EC 3.1.1.5), encoded by (peg.1209) or (peg.4849).
- H2O + 2-Acyl-sn-glycero-3-phosphoethanolamine octadec-11-enoyl <=> H+ + Glycerophosphoethanolamine + octadecenoate in the cytosol. Lysophospholipase L2 (2-acylglycerophosphoethanolamine, n-C18:1) (EC 3.1.1.5), encoded by (peg.1209) or (peg.4849).
- H2O + 1-Acyl-sn-glycero-3-phosphoethanolamine tetradec-7-enoyl <=> H+ + Glycerophosphoethanolamine + tetradecenoate in the cytosol. Lysophospholipase L1 (2-acylglycerophosphoethanolamine, n-C14:1) (periplasm) (EC 3.1.1.5), encoded by (peg.1209) or (peg.4849).
- H2O + 2-Acyl-sn-glycero-3-phosphoethanolamine tetradec-7-enoyl <=> H+ + Glycerophosphoethanolamine + tetradecenoate in the cytosol. Lysophospholipase L2 (2-acylglycerophosphoethanolamine, n-C14:1) (EC 3.1.1.5), encoded by (peg.1209) or (peg.4849).
- H2O + 2-Acyl-sn-glycero-3-phosphoethanolamine (n-C18:0) <=> H+ + Glycerophosphoethanolamine + ocdca_C18H35O2 in the cytosol. Lysophospholipase L2 (2-acylglycerophosphoethanolamine, n-C18:0) (EC 3.1.1.5), encoded by (peg.1209) or (peg.4849).
- H2O + 1-Acyl-sn-glycero-3-phosphoethanolamine hexadecanoyl <=> H+ + Palmitate + Glycerophosphoethanolamine in the cytosol. Lysophospholipase L1 (2-acylglycerophosphoethanolamine, n-C16:0) (periplasm) (EC 3.1.1.5), encoded by (peg.1209) or (peg.4849).
- H2O + 1-Acyl-sn-glycero-3-phosphoglycerol hexadecanoyl <=> H+ + Palmitate + Glycerophosphoglycerol in the cytosol. Lysophospholipase L1 (2-acylglycerophosphoglycerol, n-C16:0) (periplasm) (EC 3.1.1.5), encoded by (peg.1209) or (peg.4849).
- H2O + 2-hexadecanoyl-sn-glycerol 3-phosphate <=> H+ + Glycerol-3-phosphate + Palmitate in the cytosol. Lysophospholipase L2 (2-acylglycerophosphotidate, n-C16:0) (EC 3.1.1.5), encoded by (peg.1209) or (peg.4849).
- H2O + 1-hexadec-9-enoyl-sn-glycerol 3-phosphate <=> H+ + Glycerol-3-phosphate + hexadecenoate in the cytosol. Lysophospholipase L1 (2-acylglycerophosphotidate, n-C16:1) (periplasm) (EC 3.1.1.5), encoded by (peg.1209) or (peg.4849).
- H2O + 2-octadec-11-enoyl-sn-glycerol 3-phosphate <=> H+ + Glycerol-3-phosphate + octadecenoate in the cytosol. Lysophospholipase L2 (2-acylglycerophosphotidate, n-C18:1) (EC 3.1.1.5), encoded by (peg.1209) or (peg.4849).
- Glycerol-3-phosphate + CDP-1,2-dioctadecanoylglycerol <=> CMP + Phosphatidylglycerophosphate dioctadecanoyl in the cytosol. Phosphatidylglycerol synthase (n-C18:0) (EC 2.7.8.5), encoded by peg.4309.
- H2O + Phosphatidylglycerophosphate dioctadecanoyl => Phosphate + H+ + Phosphatidylglycerol dioctadecanoyl in the cytosol. phosphatidylglycerol phosphate phosphatase (n-C18:0) (EC 3.1.3.27), encoded by peg.5444.
- 2 Phosphatidylglycerol dioctadecanoyl <=> Glycerol + Stearoylcardiolipin (B. subtilis) in the cytosol. stearoyl-cardiolipin synthase, encoded by (peg.1932) or (peg.2411) or (peg.4552).
- 2 Diisohexadecanoylphosphatidylglycerol <=> Glycerol + Isohexadecanoylcardiolipin (B. subtilis) in the cytosol. isohexadecanoyl-cardiolipin synthase, encoded by (peg.1932) or (peg.2411) or (peg.4552).
- 2 Diisopentadecanoylphosphatidylglycerol <=> Glycerol + Isopentadecanoylcardiolipin (B. subtilis) in the cytosol. isopentadecanoyl-cardiolipin synthase, encoded by (peg.1932) or (peg.2411) or (peg.4552).
- 2 Diisotetradecanoylphosphatidylglycerol <=> Glycerol + Isotetradecanoylcardiolipin (B. subtilis) in the cytosol. isotetradecanoyl-cardiolipin synthase, encoded by (peg.1932) or (peg.2411) or (peg.4552).
- 2 Phosphatidylglycerol dihexadecanoyl <=> Glycerol + Palmitoylcardiolipin (B. subtilis) in the cytosol. palmitoyl-cardiolipin synthase, encoded by (peg.1932) or (peg.2411) or (peg.4552).
- 2 Diisoheptadecanoylphosphatidylglycerol <=> Glycerol + Isoheptadecanoylcardiolipin (B. subtilis) in the cytosol. isoheptadecanoyl-cardiolipin synthase, encoded by (peg.1932) or (peg.2411) or (peg.4552).
- H2O + Glycerophosphoglycerol <=> Glycerol-3-phosphate + Glycerol in the cytosol. Glycerophosphodiester phosphodiesterase (Glycerophosphoglycerol) (EC 3.1.4.46), encoded by (peg.4837) or (peg.5289) or (peg.5722).
- H2O + 1-octadecanoyl-sn-glycerol 3-phosphate <=> H+ + Glycerol-3-phosphate + ocdca_C18H35O2 in the cytosol. Lysophospholipase L1 (2-acylglycerophosphotidate, n-C18:0) (periplasm) (EC 3.1.1.5), encoded by (peg.1209) or (peg.4849).
- Glycerol-3-phosphate + Myristoyl-ACP => ACP + 1-tetradecanoyl-sn-glycerol 3-phosphate in the cytosol. glycerol-3-phosphate acyltransferase (C14:0) (EC 2.3.1.15), encoded by peg.3180 and peg.4761.
- Isobutyryl-CoA + ACP <=> CoA + isobutyryl-ACP in the cytosol. 2-methylpropionyl-CoA:[acyl-carrier-protein] transferase (EC 2.3.1.0), encoded by (peg.4759) or (peg.725) or (peg.985).
- H+ + Malonyl-acyl-carrierprotein- + isobutyryl-ACP => CO2 + ACP + 4-methyl-3-oxo-pentanoyl-ACP in the cytosol. 2-methylpropionyl-ACP:malonyl-[acyl-carrier-protein] C-acyltransferase (decarboxylating) (EC 2.3.1.0), encoded by (peg.4757 and peg.4760) or (peg.4757 and peg.5090 and peg.5092).
- Isovaleryl-CoA + ACP <=> CoA + isovaleryl-ACP in the cytosol. 3-methylbutanoyl-CoA:[acyl-carrier-protein] transferase (EC 2.3.1.0), encoded by (peg.4759) or (peg.725) or (peg.985).
- H+ + Malonyl-acyl-carrierprotein- + isovaleryl-ACP => CO2 + ACP + 5-methyl-3-oxo-hexanoyl-ACP in the cytosol. 3-methylbutanoyl-ACP:malonyl-[acyl-carrier-protein] C-acyltransferase (decarboxylating) (EC 2.3.1.0), encoded by (peg.4757 and peg.4760) or (peg.4757 and peg.5090 and peg.5092).
- CoA + 14-methyl-pentadecanoyl-ACP <=> fa6coa + ACP in the cytosol. 14-methyl-pentadecanoyl-ACP:[acyl-carrier-protein] transferase (EC 2.3.1.0), encoded by (peg.4759) or (peg.725) or (peg.985).
- fa6coa + 1-isohexadecanoyl-sn-glycerol 3-phosphate => CoA + 1,2-diisohexadecanoyl-sn-glycerol 3-phosphate in the cytosol. isohexadecanoyl-1-acylglycerol-3-phosphate O-acyltransferase (EC 2.3.1.51), encoded by peg.4891.
- CTP + 1,2-diisohexadecanoyl-sn-glycerol 3-phosphate <=> PPi + CDP-1,2-diisohexadecanoylglycerol in the cytosol. isohexadecanoyl-phosphatidate cytidylyltransferase (EC 2.7.7.41), encoded by peg.4473.
- Glycerol-3-phosphate + CDP-1,2-diisohexadecanoylglycerol <=> CMP + Diisohexadecanoylphosphatidylglycerophosphate in the cytosol. isohexadecanoyl-CDPdiacylglycerol:sn-glycerol-3-phosphate 3-phosphatidyltransferase (EC 2.7.8.5), encoded by peg.4309.
- H2O + Diisohexadecanoylphosphatidylglycerophosphate => Phosphate + H+ + Diisohexadecanoylphosphatidylglycerol in the cytosol. isohexadecanoyl-Phosphatidylglycerophosphate phosphohydrolase (EC 3.1.3.27), encoded by peg.5444.
- L-Serine + CDP-1,2-diisohexadecanoylglycerol => CMP + H+ + Diisohexadecanoylphosphatidylserine in the cytosol. isohexadecanoyl-CDPdiacylglycerol-serine O-phosphatidyltransferase (EC 2.7.8.8), encoded by peg.3550.
- 2 H+ + Diisohexadecanoylphosphatidylserine <=> CO2 + Diisohexadecanoylphosphatidylethanolamine in the cytosol. isohexadecanoyl-phosphatidylserine decarboxylase (EC 4.1.1.65), encoded by (peg.2081) or (peg.3549).
- ATP + 1,2-Diisohexadecanoyl-sn-glycerol <=> ADP + 1,2-diisohexadecanoyl-sn-glycerol 3-phosphate in the cytosol. isohexadecanoyl-Diacylglycerol kinase (EC 2.7.1.107), encoded by peg.3539.
- Glycerol-3-phosphate + fa6coa => CoA + 1-isohexadecanoyl-sn-glycerol 3-phosphate in the cytosol. isohexadecanoyl-glycerol-3-phosphate O-acyltransferase (EC 2.3.1.15), encoded by peg.3180 and peg.4761.
- CoA + 12-methyl-tridecanoyl-ACP <=> fa1coa + ACP in the cytosol. 12-methyl-tridecanoyl-ACP:[acyl-carrier-protein] transferase (EC 2.3.1.0), encoded by (peg.4759) or (peg.725) or (peg.985).
- Glycerol-3-phosphate + fa1coa => CoA + 1-isotetradecanoyl-sn-glycerol 3-phosphate in the cytosol. isotetradecanoyl-glycerol-3-phosphate O-acyltransferase (EC 2.3.1.15), encoded by peg.3180 and peg.4761.
- fa1coa + 1-isotetradecanoyl-sn-glycerol 3-phosphate => CoA + 1,2-diisotetradecanoyl-sn-glycerol 3-phosphate in the cytosol. isotetradecanoyl-1-acylglycerol-3-phosphate O-acyltransferase (EC 2.3.1.51), encoded by peg.4891.
- ATP + 1,2-Diisotetradecanoyl-sn-glycerol <=> ADP + 1,2-diisotetradecanoyl-sn-glycerol 3-phosphate in the cytosol. isotetradecanoyl-Diacylglycerol kinase (EC 2.7.1.107), encoded by peg.3539.
- CTP + 1,2-diisotetradecanoyl-sn-glycerol 3-phosphate <=> PPi + CDP-1,2-diisotetradecanoylglycerol in the cytosol. isotetradecanoyl-phosphatidate cytidylyltransferase (EC 2.7.7.41), encoded by peg.4473.
- Glycerol-3-phosphate + CDP-1,2-diisotetradecanoylglycerol <=> CMP + Diisotetradecanoylphosphatidylglycerophosphate in the cytosol. isotetradecanoyl-CDPdiacylglycerol:sn-glycerol-3-phosphate 3-phosphatidyltransferase (EC 2.7.8.5), encoded by peg.4309.
- H2O + Diisotetradecanoylphosphatidylglycerophosphate => Phosphate + H+ + Diisotetradecanoylphosphatidylglycerol in the cytosol. isotetradecanoyl-Phosphatidylglycerophosphate phosphohydrolase (EC 3.1.3.27), encoded by peg.5444.
- L-Serine + CDP-1,2-diisotetradecanoylglycerol => CMP + H+ + Diisotetradecanoylphosphatidylserine in the cytosol. isotetradecanoyl-CDPdiacylglycerol-serine O-phosphatidyltransferase (EC 2.7.8.8), encoded by peg.3550.
- 2 H+ + Diisotetradecanoylphosphatidylserine <=> CO2 + Diisotetradecanoylphosphatidylethanolamine in the cytosol. isotetradecanoyl-phosphatidylserine decarboxylase (EC 4.1.1.65), encoded by (peg.2081) or (peg.3549).
- CoA + hexadecanoyl-acp <=> Palmitoyl-CoA + ACP in the cytosol. hexadecanoyl-ACP:[acyl-carrier-protein] transferase (EC 2.3.1.2), encoded by (peg.4759) or (peg.725) or (peg.985).
- Glycerol-3-phosphate + Palmitoyl-CoA => CoA + 1-hexadecanoyl-sn-glycerol 3-phosphate in the cytosol. palmitoyl-glycerol-3-phosphate O-acyltransferase (EC 2.3.1.15), encoded by peg.3180 and peg.4761.
- H2O + 1-hexadecanoyl-sn-glycerol 3-phosphate <=> H+ + Glycerol-3-phosphate + Palmitate in the cytosol. Lysophospholipase L1 (2-acylglycerophosphotidate, n-C16:0) (periplasm) (EC 3.1.1.5), encoded by (peg.1209) or (peg.4849).
- H2O + 2-tetradecanoyl-sn-glycerol 3-phosphate <=> H+ + Glycerol-3-phosphate + Myristic acid in the cytosol. Lysophospholipase L2 (2-acylglycerophosphotidate, n-C14:0) (EC 3.1.1.5), encoded by (peg.1209) or (peg.4849).
- Glycerol-3-phosphate + CDP-1,2-diisoheptadecanoylglycerol <=> CMP + Diisoheptadecanoylphosphatidylglycerophosphate in the cytosol. isoheptadecanoyl-CDPdiacylglycerol:sn-glycerol-3-phosphate 3-phosphatidyltransferase (EC 2.7.8.5), encoded by peg.4309.
- H2O + Diisoheptadecanoylphosphatidylglycerophosphate => Phosphate + H+ + Diisoheptadecanoylphosphatidylglycerol in the cytosol. isoheptadecanoyl-Phosphatidylglycerophosphate phosphohydrolase (EC 3.1.3.27), encoded by peg.5444.
- 40 H2O + 40 ATP + 3.5966e-06 NAD + 3.21316e-06 NADP + 3.11643e-06 CoA + 1.35281e-05 PPi + 3.04081e-06 FAD + 9.67867e-06 Pyridoxal phosphate + 5.9673e-06 S-Adenosyl-L-methionine + 6.88137e-06 AMP + 3.87777e-06 Heme + 4.329e-05 Mn2+ + 5.39898e-06 GDP + 3.663e-05 Zn2+ + 4.57875e-06 GTP + 7.78089e-06 GSH + 7.39426e-06 CMP + 2.48016e-05 Sulfate + 4.96032e-06 CTP + 5.62873e-06 TPP + 3.77929e-05 Cu2+ + 5.95238e-05 Ca2+ + 5.37461e-06 Tetrahydrofolate + 5.93754e-06 CDP + 6.80272e-05 Cl- + 6.57722e-06 GMP + 4.03551e-05 Co2+ + 1.50789e-06 Calomide + 5.0551e-06 10-Formyltetrahydrofolate + 6.10501e-05 K+ + 6.33232e-06 Riboflavin + 9.92063e-05 Mg + 1.60875e-05 Spermidine + 5.20996e-06 5-Methyltetrahydrofolate + 6.76407e-05 Bactoprenyl diphosphate + 4.2517e-05 Fe2+ + 4.2517e-05 fe3 + 0.025 DNA + 0.05 mRNA + 0.5 Protein + 6.66933e-06 ACP + 1.49844e-05 core oligosaccharide lipid A + 1.11557e-05 phosphatidylethanolamine dioctadecanoyl + 1.0725e-05 Phosphatidylglycerol dioctadecanoyl + 3.27955e-06 Ubiquinone-8 + 3.15338e-05 Peptidoglycan polymer (n subunits) + 1.15902e-05 Diisoheptadecanoylphosphatidylethanolamine + 1.15902e-05 Dianteisoheptadecanoylphosphatidylethanolamine + 1.11259e-05 Diisoheptadecanoylphosphatidylglycerol + 1.11259e-05 Dianteisoheptadecanoylphosphatidylglycerol + 5.69995e-06 Stearoylcardiolipin (B. subtilis) + 5.92698e-06 Isoheptadecanoylcardiolipin (B. subtilis) + 5.92698e-06 Anteisoheptadecanoylcardiolipin (B. subtilis) => 40 ADP + 40 Phosphate + 40 H+ + 1.50789e-06 Dimethylbenzimidazole + 1.50789e-06 Cobinamide + Biomass + 6.66933e-06 apo-ACP + 3.15338e-05 Peptidoglycan polymer (n-1 subunits) in the cytosol. Biomass, encoded by BOF.
- H2O + ACP <=> Phosphopantetheine + apo-ACP in the cytosol. [Acyl-carrier-protein] 4'-pantetheine-phosphohydrolase (EC 3.1.4.14), encoded by GAP FILLING.
- Undecaprenyl-diphospho-N-acetylmuramoyl--N-acetylglucosamine-L-ala-D-glu-meso-2-6-diaminopimeloyl-D-ala-D-ala + Peptidoglycan polymer (n-1 subunits) <=> Bactoprenyl diphosphate + Peptidoglycan polymer (n subunits) in the cytosol. Peptidoglycan subunit synthesis, encoded by (peg.1645) or (peg.522) or (peg.5330) or (peg.536).
- Glycerol-3-phosphate + fa3coa => CoA + 1-isopentadecanoyl-sn-glycerol 3-phosphate in the cytosol. isopentadecanoyl-glycerol-3-phosphate O-acyltransferase (EC 2.3.1.15), encoded by peg.3180 and peg.4761.
- fa3coa + 1-isopentadecanoyl-sn-glycerol 3-phosphate => CoA + 1,2-diisopentadecanoyl-sn-glycerol 3-phosphate in the cytosol. isopentadecanoyl-1-acylglycerol-3-phosphate O-acyltransferase (EC 2.3.1.51), encoded by peg.4891.
- CTP + 1,2-diisopentadecanoyl-sn-glycerol 3-phosphate <=> PPi + CDP-1,2-diisopentadecanoylglycerol in the cytosol. isopentadecanoyl-phosphatidate cytidylyltransferase (EC 2.7.7.41), encoded by peg.4473.
- Glycerol-3-phosphate + CDP-1,2-diisopentadecanoylglycerol <=> CMP + Diisopentadecanoylphosphatidylglycerophosphate in the cytosol. isopentadecanoyl-CDPdiacylglycerol:sn-glycerol-3-phosphate 3-phosphatidyltransferase (EC 2.7.8.5), encoded by peg.4309.
- H2O + Diisopentadecanoylphosphatidylglycerophosphate => Phosphate + H+ + Diisopentadecanoylphosphatidylglycerol in the cytosol. isopentadecanoyl-Phosphatidylglycerophosphate phosphohydrolase (EC 3.1.3.27), encoded by peg.5444.
- L-Serine + CDP-1,2-diisopentadecanoylglycerol => CMP + H+ + Diisopentadecanoylphosphatidylserine in the cytosol. isopentadecanoyl-CDPdiacylglycerol-serine O-phosphatidyltransferase (EC 2.7.8.8), encoded by peg.3550.
- 2 H+ + Diisopentadecanoylphosphatidylserine <=> CO2 + Diisopentadecanoylphosphatidylethanolamine in the cytosol. isopentadecanoyl-phosphatidylserine decarboxylase (EC 4.1.1.65), encoded by (peg.2081) or (peg.3549).
- ATP + 1,2-Diisopentadecanoyl-sn-glycerol <=> ADP + 1,2-diisopentadecanoyl-sn-glycerol 3-phosphate in the cytosol. isopentadecanoyl-Diacylglycerol kinase (EC 2.7.1.107), encoded by peg.3539.
- Glycerol-3-phosphate + Ubiquinone-8 => Glycerone-phosphate + Ubiquinol-8 in the cytosol. glycerol-3-phosphate dehydrogenase (ubiquinone-8) (EC 1.1.99.5), encoded by peg.2521.
- D-fructose-1-phosphate <=> Glycerone-phosphate + D-Glyceraldehyde in the cytosol. D-Fructose 1-phosphate D-glyceraldehyde-3-phosphate-lyase (EC 4.1.2.13), encoded by peg.3353.
- H2O + Glycerone-phosphate => Phosphate + H+ + Glycerone in the cytosol. Glycerone phosphate phosphohydrolase (alkaline optimum) (EC 3.1.3.1), encoded by (peg.2863 and peg.2903) or (peg.3619).
- Glycerol-3-phosphate + CDP-1,2-didodecanoylglycerol <=> CMP + Phosphatidylglycerophosphate didodecanoyl in the cytosol. Phosphatidylglycerol synthase (n-C12:0) (EC 2.7.8.5), encoded by peg.4309.
- H2O + Phosphatidylglycerophosphate didodecanoyl => Phosphate + H+ + Phosphatidylglycerol didodecanoyl in the cytosol. phosphatidylglycerol phosphate phosphatase (n-C14:0) (EC 3.1.3.27), encoded by peg.5444.
- Glycerol-3-phosphate + fa12coa => CoA + 1-anteisoheptadecanoyl-sn-glycerol 3-phosphate in the cytosol. anteisoheptadecanoyl-glycerol-3-phosphate O-acyltransferase (EC 2.3.1.15), encoded by peg.3180 and peg.4761.
- fa12coa + 1-anteisoheptadecanoyl-sn-glycerol 3-phosphate => CoA + 1,2-dianteisoheptadecanoyl-sn-glycerol 3-phosphate in the cytosol. anteisoheptadecanoyl-1-acylglycerol-3-phosphate O-acyltransferase (EC 2.3.1.51), encoded by peg.4891.
- CTP + 1,2-dianteisoheptadecanoyl-sn-glycerol 3-phosphate <=> PPi + CDP-1,2-dianteisoheptadecanoylglycerol in the cytosol. anteisoheptadecanoyl-phosphatidate cytidylyltransferase (EC 2.7.7.41), encoded by peg.4473.
- L-Serine + CDP-1,2-dianteisoheptadecanoylglycerol => CMP + H+ + Dianteisoheptadecanoylphosphatidylserine in the cytosol. anteisoheptadecanoyl-CDPdiacylglycerol-serine O-phosphatidyltransferase (EC 2.7.8.8), encoded by peg.3550.
- 2 H+ + Dianteisoheptadecanoylphosphatidylserine <=> CO2 + Dianteisoheptadecanoylphosphatidylethanolamine in the cytosol. anteisoheptadecanoyl-phosphatidylserine decarboxylase (EC 4.1.1.65), encoded by (peg.2081) or (peg.3549).
- Glycerol-3-phosphate + CDP-1,2-dianteisoheptadecanoylglycerol <=> CMP + Dianteisoheptadecanoylphosphatidylglycerophosphate in the cytosol. anteisoheptadecanoyl-CDPdiacylglycerol:sn-glycerol-3-phosphate 3-phosphatidyltransferase (EC 2.7.8.5), encoded by peg.4309.
- H2O + Dianteisoheptadecanoylphosphatidylglycerophosphate => Phosphate + H+ + Dianteisoheptadecanoylphosphatidylglycerol in the cytosol. anteisoheptadecanoyl-Phosphatidylglycerophosphate phosphohydrolase (EC 3.1.3.27), encoded by peg.5444.
- 2 Dianteisoheptadecanoylphosphatidylglycerol <=> Glycerol + Anteisoheptadecanoylcardiolipin (B. subtilis) in the cytosol. anteisoheptadecanoyl-cardiolipin synthase, encoded by (peg.1932) or (peg.2411) or (peg.4552).
- 2 Dianteisopentadecanoylphosphatidylglycerol <=> Glycerol + Anteisopentadecanoylcardiolipin (B. subtilis) in the cytosol. anteisopentadecanoyl-cardiolipin synthase, encoded by (peg.1932) or (peg.2411) or (peg.4552).
- Glycerol [cytosol] <=> Glycerol [extracellular]. glycerol transport in/out via diffusion reversible, encoded by peg.2519.
- 2 Phosphatidylglycerol ditetradecanoyl <=> Glycerol + Myristoylcardiolipin (B. subtilis) in the cytosol. myristoyl-cardiolipin synthase, encoded by (peg.1932) or (peg.2411) or (peg.4552).
- ATP + 1,2-Dianteisoheptadecanoyl-sn-glycerol <=> ADP + 1,2-dianteisoheptadecanoyl-sn-glycerol 3-phosphate in the cytosol. anteisoheptadecanoyl-Diacylglycerol kinase (EC 2.7.1.107), encoded by peg.3539.
- H2O + 1-dodecanoyl-sn-glycerol 3-phosphate <=> H+ + Glycerol-3-phosphate + ddca in the cytosol. Lysophospholipase L1 (2-acylglycerophosphotidate, n-C12:0) (periplasm) (EC 3.1.1.5), encoded by (peg.1209) or (peg.4849).
- H2O + 2-octadecanoyl-sn-glycerol 3-phosphate <=> H+ + Glycerol-3-phosphate + ocdca in the cytosol. Lysophospholipase L2 (2-acylglycerophosphotidate, n-C18:0) (EC 3.1.1.5), encoded by (peg.1209) or (peg.4849).
- Glycerol-3-phosphate + Myristoyl-CoA => CoA + 1-tetradecanoyl-sn-glycerol 3-phosphate in the cytosol. myristoyl-glycerol-3-phosphate O-acyltransferase (EC 2.3.1.15), encoded by peg.3180 and peg.4761.
- Myristoyl-CoA + 1-tetradecanoyl-sn-glycerol 3-phosphate => CoA + 1,2-ditetradecanoyl-sn-glycerol 3-phosphate in the cytosol. myristoyl-1-acylglycerol-3-phosphate O-acyltransferase (EC 2.3.1.51), encoded by peg.4891.
- CTP + 1,2-ditetradecanoyl-sn-glycerol 3-phosphate <=> PPi + CDP-1,2-ditetradecanoylglycerol in the cytosol. CDP-diacylglycerol synthetase (n-C14:0) (EC 2.7.7.41), encoded by peg.4473.
- L-Serine + CDP-1,2-ditetradecanoylglycerol => CMP + H+ + phosphatidylserine ditetradecanoyl in the cytosol. Phosphatidylserine syntase (n-C14:0) (EC 2.7.8.8), encoded by peg.3550.
- 2 H+ + phosphatidylserine ditetradecanoyl <=> CO2 + phosphatidylethanolamine ditetradecanoyl in the cytosol. Phosphatidylserine decarboxylase (n-C14:0) (EC 4.1.1.65), encoded by (peg.2081) or (peg.3549).
- Glycerol-3-phosphate + CDP-1,2-ditetradecanoylglycerol <=> CMP + Phosphatidylglycerophosphate ditetradecanoyl in the cytosol. Phosphatidylglycerol synthase (n-C14:0) (EC 2.7.8.5), encoded by peg.4309.
- H2O + Phosphatidylglycerophosphate ditetradecanoyl => Phosphate + H+ + Phosphatidylglycerol ditetradecanoyl in the cytosol. phosphatidylglycerol phosphate phosphatase (n-C14:0) (EC 3.1.3.27), encoded by peg.5444.
- ATP + 1,2-Diacyl-sn-glycerol ditetradecanoyl <=> ADP + 1,2-ditetradecanoyl-sn-glycerol 3-phosphate in the cytosol. diacylglycerol kinase (n-C14:0) (EC 2.7.1.107), encoded by peg.3539.
- H2O + 1-tetradecanoyl-sn-glycerol 3-phosphate <=> H+ + Glycerol-3-phosphate + Myristic acid in the cytosol. Lysophospholipase L1 (2-acylglycerophosphotidate, n-C14:0) (periplasm) (EC 3.1.1.5), encoded by (peg.1209) or (peg.4849).
- Glycerol-3-phosphate + Palmitoyl-ACP => ACP + 1-hexadecanoyl-sn-glycerol 3-phosphate in the cytosol. glycerol-3-phosphate acyltransferase (C16:0) (EC 2.3.1.15), encoded by peg.3180 and peg.4761.
- CoA + 13-methyl-tetra-decanoyl-ACP <=> fa3coa + ACP in the cytosol. 13-methyl-tetra-decanoyl-ACP:[acyl-carrier-protein] transferase (EC 2.3.1.0), encoded by (peg.4759) or (peg.725) or (peg.985).
- CoA + 12-methyl-tetra-decanoyl-ACP <=> fa4coa + ACP in the cytosol. 12-methyl-tetra-decanoyl-ACP:[acyl-carrier-protein] transferase (EC 2.3.1.0), encoded by (peg.4759) or (peg.725) or (peg.985).
- Glycerol-3-phosphate + fa4coa => CoA + 1-anteisopentadecanoyl-sn-glycerol 3-phosphate in the cytosol. anteisopentadecanoyl-glycerol-3-phosphate O-acyltransferase (EC 2.3.1.15), encoded by peg.3180 and peg.4761.
- fa4coa + 1-anteisopentadecanoyl-sn-glycerol 3-phosphate => CoA + 1,2-dianteisopentadecanoyl-sn-glycerol 3-phosphate in the cytosol. anteisopentadecanoyl-1-acylglycerol-3-phosphate O-acyltransferase (EC 2.3.1.51), encoded by peg.4891.
- ATP + 1,2-Dianteisopentadecanoyl-sn-glycerol <=> ADP + 1,2-dianteisopentadecanoyl-sn-glycerol 3-phosphate in the cytosol. anteisopentadecanoyl-Diacylglycerol kinase (EC 2.7.1.107), encoded by peg.3539.
- CTP + 1,2-dianteisopentadecanoyl-sn-glycerol 3-phosphate <=> PPi + CDP-1,2-dianteisopentadecanoylglycerol in the cytosol. anteisopentadecanoyl-phosphatidate cytidylyltransferase (EC 2.7.7.41), encoded by peg.4473.
- L-Serine + CDP-1,2-dianteisopentadecanoylglycerol => CMP + H+ + Dianteisopentadecanoylphosphatidylserine in the cytosol. anteisopentadecanoyl-CDPdiacylglycerol-serine O-phosphatidyltransferase (EC 2.7.8.8), encoded by peg.3550.
- 2 H+ + Dianteisopentadecanoylphosphatidylserine <=> CO2 + Dianteisopentadecanoylphosphatidylethanolamine in the cytosol. anteisopentadecanoyl-phosphatidylserine decarboxylase (EC 4.1.1.65), encoded by (peg.2081) or (peg.3549).
- Glycerol-3-phosphate + CDP-1,2-dianteisopentadecanoylglycerol <=> CMP + Dianteisopentadecanoylphosphatidylglycerophosphate in the cytosol. anteisopentadecanoyl-CDPdiacylglycerol:sn-glycerol-3-phosphate 3-phosphatidyltransferase (EC 2.7.8.5), encoded by peg.4309.
- H2O + Dianteisopentadecanoylphosphatidylglycerophosphate => Phosphate + H+ + Dianteisopentadecanoylphosphatidylglycerol in the cytosol. anteisopentadecanoyl-Phosphatidylglycerophosphate phosphohydrolase (EC 3.1.3.27), encoded by peg.5444.
- 2-Methylbutyryl-CoA + ACP <=> CoA + 2-methylbutyryl-ACP in the cytosol. 2-methylbutanoyl-CoA:[acyl-carrier-protein] transferase (EC 2.3.1.0), encoded by (peg.4759) or (peg.725) or (peg.985).
- H+ + Malonyl-acyl-carrierprotein- + 2-methylbutyryl-ACP => CO2 + ACP + 4-methyl-3-oxo-hexanoyl-ACP in the cytosol. 4-methyl-3-oxo-hexanoyl-ACP:malonyl-[acyl-carrier-protein] C-acyltransferase (decarboxylating) (EC 2.3.1.0), encoded by (peg.4757 and peg.4760) or (peg.4757 and peg.5090 and peg.5092).
- CoA + Myristoyl-ACP <=> Myristoyl-CoA + ACP in the cytosol. tetradecanoyl-ACP:[acyl-carrier-protein] transferase (EC 2.3.1.1), encoded by (peg.4759) or (peg.725) or (peg.985).
- CoA + 14-methyl-hexa-decanoyl-ACP <=> fa12coa + ACP in the cytosol. 14-methyl-hexa-decanoyl-ACP:[acyl-carrier-protein] transferase (EC 2.3.1.0), encoded by (peg.4759) or (peg.725) or (peg.985).
- CoA + 15-methyl-hexa-decanoyl-ACP <=> fa11coa + ACP in the cytosol. 15-methyl-hexa-decanoyl-ACP:[acyl-carrier-protein] transferase (EC 2.3.1.0), encoded by (peg.4759) or (peg.725) or (peg.985).
- fa11coa + 1-isoheptadecanoyl-sn-glycerol 3-phosphate => CoA + 1,2-diisoheptadecanoyl-sn-glycerol 3-phosphate in the cytosol. isoheptadecanoyl-1-acylglycerol-3-phosphate O-acyltransferase (EC 2.3.1.51), encoded by peg.4891.
- ATP + 1,2-Diisoheptadecanoyl-sn-glycerol <=> ADP + 1,2-diisoheptadecanoyl-sn-glycerol 3-phosphate in the cytosol. isoheptadecanoyl-Diacylglycerol kinase (EC 2.7.1.107), encoded by peg.3539.
- CTP + 1,2-diisoheptadecanoyl-sn-glycerol 3-phosphate <=> PPi + CDP-1,2-diisoheptadecanoylglycerol in the cytosol. isoheptadecanoyl-phosphatidate cytidylyltransferase (EC 2.7.7.41), encoded by peg.4473.
- L-Serine + CDP-1,2-diisoheptadecanoylglycerol => CMP + H+ + Diisoheptadecanoylphosphatidylserine in the cytosol. isoheptadecanoyl-CDPdiacylglycerol-serine O-phosphatidyltransferase (EC 2.7.8.8), encoded by peg.3550.
- 2 H+ + Diisoheptadecanoylphosphatidylserine <=> CO2 + Diisoheptadecanoylphosphatidylethanolamine in the cytosol. isoheptadecanoyl-phosphatidylserine decarboxylase (EC 4.1.1.65), encoded by (peg.2081) or (peg.3549).
- Glycerol-3-phosphate + fa11coa => CoA + 1-isoheptadecanoyl-sn-glycerol 3-phosphate in the cytosol. isoheptadecanoyl-glycerol-3-phosphate O-acyltransferase (EC 2.3.1.15), encoded by peg.3180 and peg.4761.
- CoA + Octodecanoyl-ACP <=> strcoa + ACP in the cytosol. stearyl-ACP:[acyl-carrier-protein] transferase (EC 2.3.1.3), encoded by (peg.4759) or (peg.725) or (peg.985).
- strcoa + 1-octadecanoyl-sn-glycerol 3-phosphate => CoA + 1,2-dioctadecanoyl-sn-glycerol 3-phosphate in the cytosol. stearoyl-1-acylglycerol-3-phosphate O-acyltransferase (EC 2.3.1.51), encoded by peg.4891.
- CTP + 1,2-dioctadecanoyl-sn-glycerol 3-phosphate <=> PPi + CDP-1,2-dioctadecanoylglycerol in the cytosol. CDP-diacylglycerol synthetase (n-C18:0) (EC 2.7.7.41), encoded by peg.4473.
- L-Serine + CDP-1,2-dioctadecanoylglycerol => CMP + H+ + phosphatidylserine dioctadecanoyl in the cytosol. Phosphatidylserine syntase (n-C18:0) (EC 2.7.8.8), encoded by peg.3550.
- 2 H+ + phosphatidylserine dioctadecanoyl <=> CO2 + phosphatidylethanolamine dioctadecanoyl in the cytosol. Phosphatidylserine decarboxylase (n-C18:0) (EC 4.1.1.65), encoded by (peg.2081) or (peg.3549).
- ATP + 1,2-Diacyl-sn-glycerol dioctadecanoyl <=> ADP + 1,2-dioctadecanoyl-sn-glycerol 3-phosphate in the cytosol. diacylglycerol kinase (n-C18:0) (EC 2.7.1.107), encoded by peg.3539.
- Glycerol-3-phosphate + strcoa => CoA + 1-octadecanoyl-sn-glycerol 3-phosphate in the cytosol. stearoyl-glycerol-3-phosphate O-acyltransferase (EC 2.3.1.15), encoded by peg.3180 and peg.4761.
- H2O + 1-octadecanoyl-sn-glycerol 3-phosphate <=> H+ + Glycerol-3-phosphate + ocdca in the cytosol. Lysophospholipase L1 (2-acylglycerophosphotidate, n-C18:0) (periplasm) (EC 3.1.1.5), encoded by (peg.1209) or (peg.4849).
- Glycerol-3-phosphate + CDP-1,2-dihexadecanoylglycerol <=> CMP + Phosphatidylglycerophosphate dihexadecanoyl in the cytosol. Phosphatidylglycerol synthase (n-C16:0) (EC 2.7.8.5), encoded by peg.4309.
- H2O + Phosphatidylglycerophosphate dihexadecanoyl => Phosphate + H+ + Phosphatidylglycerol dihexadecanoyl in the cytosol. phosphatidylglycerol phosphate phosphatase (n-C16:0) (EC 3.1.3.27), encoded by peg.5444.
- H2O + 2-octadecanoyl-sn-glycerol 3-phosphate <=> H+ + Glycerol-3-phosphate + ocdca_C18H35O2 in the cytosol. Lysophospholipase L2 (2-acylglycerophosphotidate, n-C18:0) (EC 3.1.1.5), encoded by (peg.1209) or (peg.4849).
- Glycerol-3-phosphate + Tetradecenoyl-ACP => ACP + 1-tetradec-7-enoyl-sn-glycerol 3-phosphate in the cytosol. glycerol-3-phosphate acyltransferase (C14:1) (EC 2.3.1.15), encoded by peg.3180 and peg.4761.
- Tetradecenoyl-ACP + 1-tetradec-7-enoyl-sn-glycerol 3-phosphate => ACP + 1,2-ditetradec-7-enoyl-sn-glycerol 3-phosphate in the cytosol. 1-tetradec-7-enoyl-sn-glycerol 3-phosphate O-acyltransferase (n-C14:1) (EC 2.3.1.51), encoded by peg.4891.
- ATP + 1,2-Diacyl-sn-glycerol ditetradec-7-enoyl <=> ADP + 1,2-ditetradec-7-enoyl-sn-glycerol 3-phosphate in the cytosol. diacylglycerol kinase (n-C14:1) (EC 2.7.1.107), encoded by peg.3539.
- CTP + 1,2-ditetradec-7-enoyl-sn-glycerol 3-phosphate <=> PPi + CDP-1,2-ditetradec-7-enoylglycerol in the cytosol. CDP-diacylglycerol synthetase (n-C14:1) (EC 2.7.7.41), encoded by peg.4473.
- L-Serine + CDP-1,2-ditetradec-7-enoylglycerol => CMP + H+ + phosphatidylserine ditetradec-7-enoyl in the cytosol. Phosphatidylserine syntase (n-C14:1) (EC 2.7.8.8), encoded by peg.3550.
- 2 H+ + phosphatidylserine ditetradec-7-enoyl <=> CO2 + phosphatidylethanolamine ditetradec-7-enoyl in the cytosol. Phosphatidylserine decarboxylase (n-C14:1) (EC 4.1.1.65), encoded by (peg.2081) or (peg.3549).
- Glycerol-3-phosphate + CDP-1,2-ditetradec-7-enoylglycerol <=> CMP + Phosphatidylglycerophosphate ditetradec-7-enoyl in the cytosol. Phosphatidylglycerol synthase (n-C14:1) (EC 2.7.8.5), encoded by peg.4309.
- H2O + Phosphatidylglycerophosphate ditetradec-7-enoyl => Phosphate + H+ + Phosphatidylglycerol ditetradec-7-enoyl in the cytosol. phosphatidylglycerol phosphate phosphatase (n-C14:1) (EC 3.1.3.27), encoded by peg.5444.
- H2O + 1-tetradec-7-enoyl-sn-glycerol 3-phosphate <=> H+ + Glycerol-3-phosphate + tetradecenoate in the cytosol. Lysophospholipase L1 (2-acylglycerophosphotidate, n-C14:1) (periplasm) (EC 3.1.1.5), encoded by (peg.1209) or (peg.4849).